One subsystem of SRR9222448.asm1 (Gibbons-Lab/2021_microbiome_course_data), a genome-scale metabolic model of an organism or community that the file does not name: 10 reactions and 13 genes.
The model file names no subsystems; reactions are grouped by the subsystem or pathway that their identifiers have in BiGG, VMH, KEGG or MetaCyc, so a group may be only a fragment of its pathway.

1. Aminopyrimidine aminohydrolase
   H2O + Thiamin -> 4-Amino-5-hydroxymethyl-2-methylpyrimidine + 4-Methyl-5-(2-hydroxyethyl)-thiazole + H+  (cytosol)

2. 4-(cytidine 5'-diphospho)-2-C-methyl-D-erythritol kinase
   4-(cytidine 5'-diphospho)-2-C-methyl-D-erythritol + ATP -> 2-phospho-4-(cytidine 5'-diphospho)-2-C-methyl-D-erythritol + ADP + H+  (cytosol)
   Genes: k141_141_2

3. Dephospho-CoA kinase
   ATP + Dephospho-CoA -> ADP + CoA + H+  (cytosol)
   Genes: k141_135_22

4. ATP:GTP 3'-diphosphotransferase, EC 2.7.6.5
   ATP + GTP -> AMP + Guanosine 3'-diphosphate 5'-triphosphate + H+  (cytosol)
   Genes: k141_100_12 or k141_119_82

5. Mevalonate kinase (atp)
   ATP + R Mevalonate -> R 5 Phosphomevalonate + ADP + H+  (cytosol)
   Genes: k141_229_14

6. NAD kinase
   ATP + NAD+ -> ADP + NADP+ + H+  (cytosol)
   Genes: k141_119_83

7. Phosphopantothenate-cysteine ligase
   D-4'-Phosphopantothenate + CTP + L-Cysteine -> N-((R)-4-Phosphopantothenoyl)-L-cysteine + CMP + Diphosphate + H+  (cytosol)
   Genes: k141_94_32

8. Hydrogen peroxide reductase (thioredoxin), EC 1.11.1.15, 1.11.1.16
   Hydrogen peroxide + Reduced thioredoxin -> 2 H2O + Oxidized thioredoxin  (cytosol)
   Genes: k141_17_8 or k141_234_6 or (k141_17_8 and k141_42_12) or (k141_234_6 and k141_42_12)

9. Thiazole phosphate synthesis
   ATP + L-Cysteine + 1-deoxy-D-xylulose 5-phosphate + L-Tyrosine -> 4-Hydroxy-benzyl alcohol + 4-Methyl-5-(2-phosphoethyl)-thiazole + L-Alanine + AMP + CO2 + H2O + Diphosphate + H+  (cytosol)
   Genes: k141_94_128 or k141_94_88

10. Thiamine diphosphokinase
   ATP + Thiamin -> AMP + Thiamine diphosphate + H+  (cytosol)
   Genes: k141_94_24

Genes: k141_141_2, k141_135_22, k141_100_12, k141_119_82, k141_229_14, k141_119_83, k141_94_32, k141_17_8, k141_234_6, k141_42_12, k141_94_128, k141_94_88, k141_94_24

Subsystem: Cofactor and Prosthetic Group Metabolism